folate polyglutamylation in an organism or community that the file does not name
Subsystem of GCA_003479805.1 (dienerlab/2026_strain_course), a genome-scale metabolic model of an organism or community that the file does not name. It holds 3 reactions and 2 genes.

- ATP + Formate + Tetrahydrofolate → Phosphate + ADP + 10-Formyltetrahydrofolate in the cytosol. Formate:tetrahydrofolate ligase (ADP-forming) (EC 6.3.4.3), encoded by QUHV01000003_1_7. KEGG R00943; MetaNetX MNXR99672.
- H2O + Glycine + 5-10-Methylenetetrahydrofolate ⇌ L-Serine + Tetrahydrofolate in the cytosol. 5,10-Methylenetetrahydrofolate:glycine hydroxymethyltransferase (EC 2.1.2.1), encoded by QUHV01000003_1_18. KEGG R00945; MetaNetX MNXR100142.
- L-Serine + H4MPT → H2O + Glycine + 5,10-Methylenetetrahydromethanopterin in the cytosol. 5,10-methylenetetrahydromethanopterin:glycine hydroxymethyltransferase (EC 2.1.2.1), encoded by QUHV01000003_1_18. Closed in the default model.

Genes: QUHV01000003_1_7, QUHV01000003_1_18